Metabolic pathways - Neisseria meningitidis alpha710 (serogroup B) (part 4 of 6)
KEGG pathway nmp01100
Organism: Neisseria meningitidis alpha710 (serogroup B) (Prokaryotes > Bacteria > Betaproteobacteria > Neisseria)
Genes are placed on KEGG's reference pathway by orthology. The organism may not use every step.

[Riboflavin biosynthesis, plants and bacteria, GTP => riboflavin/FMN/FAD (module M00125, partly present)]
(7) 6,7-Dimethyl-8-(D-ribityl)lumazine <=> Riboflavin. 2 6,7-Dimethyl-8-(D-ribityl)lumazine <=> Riboflavin + 5-Amino-6-(1-D-ribitylamino)uracil (R00066, EC 2.5.1.9). Catalysed by riboflavin synthase: ribE (NMBB_1334).
(8) Riboflavin <=> FMN. ATP + Riboflavin <=> ADP + FMN (R00549, EC 2.7.1.26). Catalysed by riboflavin kinase / FMN adenylyltransferase: NMBB_2096.
(9) FMN <=> FAD. ATP + FMN <=> Diphosphate + FAD (R00161, EC 2.7.7.2). Catalysed by riboflavin kinase / FMN adenylyltransferase: NMBB_2096.

[Methionine biosynthesis, aspartate => homoserine => methionine (module M00017, partly present)]
(1) L-Aspartate <=> 4-Phospho-L-aspartate. Reaction R00480 (NMBB_1722), as in step 1 of module M00016.
(2) 4-Phospho-L-aspartate <=> L-Aspartate 4-semialdehyde. Reaction R02291 (asd), as in step 2 of module M00016.
(3) L-Aspartate 4-semialdehyde <=> L-Homoserine. Reaction R01773 (NMBB_1313), as in step 3 of module M00018. Alternatively: Reaction R01775 (NMBB_1313), as in step 3 of module M00018.
(4) L-Homoserine <=> O-Succinyl-L-homoserine. Succinyl-CoA + L-Homoserine <=> CoA + O-Succinyl-L-homoserine (R01777, EC 2.3.1.46). Catalysed by homoserine O-acetyltransferase/O-succinyltransferase: NMBB_1691.
(5) O-Succinyl-L-homoserine <=> L-Cystathionine. O-Succinyl-L-homoserine + L-Cysteine <=> L-Cystathionine + Succinate (R03260, EC 2.5.1.48). Catalysed by cystathionine gamma-synthase: metB (NMBB_0907).
(6) From the product of step 3: L-Homoserine <=> O-Phospho-L-homoserine. Reaction R01771 (NMBB_2325), as in step 4 of module M00018.
(7) O-Phospho-L-homoserine <=> L-Cystathionine. Reaction R13363. No gene is listed for this step.
(8) L-Cystathionine <=> L-Homocysteine. Reaction R01286. No gene is listed for this step.
(9) L-Homocysteine <=> L-Methionine. 5-Methyltetrahydropteroyltri-L-glutamate + L-Homocysteine <=> Tetrahydropteroyltri-L-glutamate + L-Methionine (R04405, EC 2.1.1.14). Catalysed by 5-methyltetrahydropteroyltriglutamate--homocysteine methyltransferase: NMBB_1686.

[C5 isoprenoid biosynthesis, non-mevalonate pathway (module M00096, partly present)]
(1) D-Glyceraldehyde 3-phosphate + Pyruvate <=> 1-Deoxy-D-xylulose 5-phosphate. Pyruvate + D-Glyceraldehyde 3-phosphate <=> 1-Deoxy-D-xylulose 5-phosphate + CO2 (R05636, EC 2.2.1.7). Catalysed by 1-deoxy-D-xylulose-5-phosphate synthase: NMBB_2130.
(2) 1-Deoxy-D-xylulose 5-phosphate <=> 2-C-Methyl-D-erythritol 4-phosphate. 2-C-Methyl-D-erythritol 4-phosphate + NADP+ <=> 1-Deoxy-D-xylulose 5-phosphate + NADPH + H+ (R05688, EC 1.1.1.267). Catalysed by 1-deoxy-D-xylulose-5-phosphate reductoisomerase: NMBB_0192.
(3) 2-C-Methyl-D-erythritol 4-phosphate <=> 4-(Cytidine 5'-diphospho)-2-C-methyl-D-erythritol. 2-C-Methyl-D-erythritol 4-phosphate + CTP <=> 4-(Cytidine 5'-diphospho)-2-C-methyl-D-erythritol + Diphosphate (R05633, EC 2.7.7.60). Catalysed by 2-C-methyl-D-erythritol 4-phosphate cytidylyltransferase: ispD (NMBB_1739).
(4) 4-(Cytidine 5'-diphospho)-2-C-methyl-D-erythritol <=> 2-Phospho-4-(cytidine 5'-diphospho)-2-C-methyl-D-erythritol. 4-(Cytidine 5'-diphospho)-2-C-methyl-D-erythritol + ATP <=> 2-Phospho-4-(cytidine 5'-diphospho)-2-C-methyl-D-erythritol + ADP (R05634, EC 2.7.1.148). Catalysed by 4-diphosphocytidyl-2-C-methyl-D-erythritol kinase: NMBB_0976.
(5) 2-Phospho-4-(cytidine 5'-diphospho)-2-C-methyl-D-erythritol <=> 2-C-Methyl-D-erythritol 2,4-cyclodiphosphate. 2-Phospho-4-(cytidine 5'-diphospho)-2-C-methyl-D-erythritol <=> 2-C-Methyl-D-erythritol 2,4-cyclodiphosphate + CMP (R05637, EC 4.6.1.12). Catalysed by 2-C-methyl-D-erythritol 2,4-cyclodiphosphate synthase: ispF (NMBB_1738).
(6) 2-C-Methyl-D-erythritol 2,4-cyclodiphosphate <=> 1-Hydroxy-2-methyl-2-butenyl 4-diphosphate. 2-C-Methyl-D-erythritol 2,4-cyclodiphosphate + 2 Reduced ferredoxin <=> 1-Hydroxy-2-methyl-2-butenyl 4-diphosphate + H2O + 2 Oxidized ferredoxin (R08689, EC 1.17.7.1). Catalysed by (E)-4-hydroxy-3-methylbut-2-enyl-diphosphate synthase: ispG (NMBB_1444). Alternatively: 1-Hydroxy-2-methyl-2-butenyl 4-diphosphate + H2O + Oxidized flavodoxin <=> 2-C-Methyl-D-erythritol 2,4-cyclodiphosphate + Reduced flavodoxin (R10859, EC 1.17.7.3). Catalysed by (E)-4-hydroxy-3-methylbut-2-enyl-diphosphate synthase: ispG.
(7) 1-Hydroxy-2-methyl-2-butenyl 4-diphosphate <=> Isopentenyl diphosphate. 1-Hydroxy-2-methyl-2-butenyl 4-diphosphate + 2 Reduced ferredoxin + 2 H+ <=> Isopentenyl diphosphate + 2 Oxidized ferredoxin + H2O (R05884, EC 1.17.7.4). Catalysed by 4-hydroxy-3-methylbut-2-en-1-yl diphosphate reductase: ispH (NMBB_2093).
(8) Isopentenyl diphosphate <=> Dimethylallyl diphosphate. Reaction R01123. No gene is listed for this step.

[Reductive citrate cycle (Arnon-Buchanan cycle) (module M00173, partly present)]
(1) Acetyl-CoA <=> Pyruvate. Reaction R01196 or R10866. No gene is listed for this step.
(2) Pyruvate <=> Phosphoenolpyruvate. ATP + Pyruvate + H2O <=> AMP + Phosphoenolpyruvate + Orthophosphate (R00199, EC 2.7.9.2). Catalysed by pyruvate, water dikinase: NMBB_0688.
(3) Phosphoenolpyruvate <=> Oxaloacetate. Orthophosphate + Oxaloacetate <=> H2O + Phosphoenolpyruvate + CO2 (R00345, EC 4.1.1.31). Catalysed by phosphoenolpyruvate carboxylase: NMBB_2367.
(4) Oxaloacetate <=> (S)-Malate. Reaction R00342. No gene is listed for this step.
(5) (S)-Malate <=> Fumarate. Reaction R01082 (NMBB_1844, NMBB_1096), as in step 9 of module M00009.
(6) Fumarate <=> Succinate. Reaction R02164 (NMBB_1679, NMBB_1678, NMBB_1681, NMBB_1680), as in step 8 of module M00009.
(7) Succinate <=> Succinyl-CoA. Reaction R00405 (NMBB_1670, NMBB_1671), as in step 7 of module M00009.
(8) Succinyl-CoA <=> 2-Oxoglutarate. Reaction R01197. No gene is listed for this step.
(9) 2-Oxoglutarate <=> Isocitrate. Reaction R00267 (NMBB_1032), as in step 3 of module M00009.
(10) Isocitrate <=> cis-Aconitate. Reaction R01900 (NMBB_1801), as in step 2 of module M00009.
(11) cis-Aconitate <=> Citrate. Reaction R01325 (NMBB_1801), as in step 2 of module M00009.
(12) Citrate <=> (3S)-Citryl-CoA. Reaction R01322. No gene is listed for this step.
(13) (3S)-Citryl-CoA <=> Oxaloacetate + Acetyl-CoA. Reaction R00354. No gene is listed for this step.

[Ubiquinone biosynthesis, prokaryotes, chorismate (+ polyprenyl-PP) => ubiquinol (module M00117, partly present)]
(1) Chorismate <=> 4-Hydroxybenzoate. 4-Hydroxybenzoate + Pyruvate <=> Chorismate (R01302, EC 4.1.3.40). Catalysed by chorismate lyase: NMBB_0829A.
(2) 4-Hydroxybenzoate + all-trans-Polyprenyl diphosphate <=> 4-Hydroxy-3-polyprenylbenzoate. all-trans-Polyprenyl diphosphate + 4-Hydroxybenzoate <=> 4-Hydroxy-3-polyprenylbenzoate + Diphosphate (R05000, EC 2.5.1.39). Catalysed by 4-hydroxybenzoate polyprenyltransferase: NMBB_0830.
(3) 4-Hydroxy-3-polyprenylbenzoate <=> 2-Polyprenylphenol. 2-Polyprenylphenol + CO2 <=> 4-Hydroxy-3-polyprenylbenzoate (R04985, EC 4.1.1.98). Catalysed by 4-hydroxy-3-polyprenylbenzoate decarboxylase: NMBB_1948; flavin prenyltransferase: ubiX (NMBB_2221).
(4) 2-Polyprenylphenol <=> 2-Polyprenyl-6-hydroxyphenol. Reaction R08768. No gene is listed for this step.
(5) 2-Polyprenyl-6-hydroxyphenol <=> 2-Polyprenyl-6-methoxyphenol. 2-Polyprenyl-6-hydroxyphenol + S-Adenosyl-L-methionine <=> 2-Polyprenyl-6-methoxyphenol + S-Adenosyl-L-homocysteine (R08769, EC 2.1.1.222). Catalysed by 2-polyprenyl-6-hydroxyphenyl methylase / 3-demethylubiquinone-9 3-methyltransferase: NMBB_2326.
(6) 2-Polyprenyl-6-methoxyphenol <=> 2-Methoxy-6-all-trans-polyprenyl-1,4-benzoquinol. Reaction R12658. No gene is listed for this step.
(7) 2-Methoxy-6-all-trans-polyprenyl-1,4-benzoquinol <=> 5-Methoxy-2-methyl-3-(all-trans-polyprenyl)benzene-1,4-diol. S-Adenosyl-L-methionine + 2-Methoxy-6-all-trans-polyprenyl-1,4-benzoquinol <=> S-Adenosyl-L-homocysteine + 5-Methoxy-2-methyl-3-(all-trans-polyprenyl)benzene-1,4-diol (R09737, EC 2.1.1.201). Catalysed by demethylmenaquinone methyltransferase / 2-methoxy-6-polyprenyl-1,4-benzoquinol methylase: NMBB_0841.
(8) 5-Methoxy-2-methyl-3-(all-trans-polyprenyl)benzene-1,4-diol <=> 3-Demethylubiquinol. Reaction R12067. No gene is listed for this step.
(9) 3-Demethylubiquinol <=> Ubiquinol. S-Adenosyl-L-methionine + 3-Demethylubiquinol <=> S-Adenosyl-L-homocysteine + Ubiquinol (R12657, EC 2.1.1.64). Catalysed by 2-polyprenyl-6-hydroxyphenyl methylase / 3-demethylubiquinone-9 3-methyltransferase: NMBB_2326.

[Thiamine biosynthesis, prokaryotes, AIR (+ DXP/glycine) => TMP/TPP (module M00895, partly present)]
(1) Sulfur-carrier protein <=> Adenylyl-[sulfur-carrier protein]. Reaction R07459. No gene is listed for this step.
(2) Adenylyl-[sulfur-carrier protein] <=> Thiocarboxy-[sulfur-carrier protein]. Reaction R07461. No gene is listed for this step.
(3) New starting compound: Glycine <=> Iminoglycine. Glycine + Oxygen <=> Iminoglycine + Hydrogen peroxide (R07463, EC 1.4.3.19). Catalysed by glycine oxidase: thiO (NMBB_2377).
(4) 1-Deoxy-D-xylulose 5-phosphate + Iminoglycine + Thiocarboxy-[sulfur-carrier protein] <=> 2-[(2R,5Z)-2-Carboxy-4-methylthiazol-5(2H)-ylidene]ethyl phosphate. 1-Deoxy-D-xylulose 5-phosphate + Iminoglycine + Thiocarboxy-[sulfur-carrier protein] <=> 2-[(2R,5Z)-2-Carboxy-4-methylthiazol-5(2H)-ylidene]ethyl phosphate + Sulfur-carrier protein + 2 H2O (R10247, EC 2.8.1.10). Catalysed by thiazole synthase: thiG (NMBB_2383).
(5) 2-[(2R,5Z)-2-Carboxy-4-methylthiazol-5(2H)-ylidene]ethyl phosphate <=> 2-(2-Carboxy-4-methylthiazol-5-yl)ethyl phosphate. Reaction R09977. No gene is listed for this step.
(6) New starting compound: Aminoimidazole ribotide <=> 4-Amino-2-methyl-5-(phosphooxymethyl)pyrimidine. Aminoimidazole ribotide + S-Adenosyl-L-methionine <=> 4-Amino-2-methyl-5-(phosphooxymethyl)pyrimidine + 5'-Deoxyadenosine + L-Methionine + Formate + CO (R03472, EC 4.1.99.17). Catalysed by phosphomethylpyrimidine synthase: NMBB_2339.
(7) 4-Amino-2-methyl-5-(phosphooxymethyl)pyrimidine <=> 4-Amino-5-hydroxymethyl-2-methylpyrimidine diphosphate. ATP + 4-Amino-2-methyl-5-(phosphooxymethyl)pyrimidine <=> ADP + 4-Amino-5-hydroxymethyl-2-methylpyrimidine diphosphate (R04509, EC 2.7.4.7). Catalysed by hydroxymethylpyrimidine/phosphomethylpyrimidine kinase: NMBB_1851.
(8) 4-Amino-5-hydroxymethyl-2-methylpyrimidine diphosphate + 2-(2-Carboxy-4-methylthiazol-5-yl)ethyl phosphate <=> Thiamin monophosphate. 4-Amino-5-hydroxymethyl-2-methylpyrimidine diphosphate + 2-(2-Carboxy-4-methylthiazol-5-yl)ethyl phosphate <=> Thiamin monophosphate + Diphosphate + CO2 (R10712, EC 2.5.1.3). Catalysed by thiamine-phosphate pyrophosphorylase: NMBB_2378.
(9) Thiamin monophosphate <=> Thiamin diphosphate. ATP + Thiamin monophosphate <=> ADP + Thiamin diphosphate (R00617, EC 2.7.4.16). Catalysed by thiamine-monophosphate kinase: NMBB_0424.

[Pyridoxal phosphate biosynthesis, erythrose-4P => pyridoxal-P (module M00124, partly present)]
(1) D-Erythrose 4-phosphate <=> 4-Phospho-D-erythronate. Reaction R01825. No gene is listed for this step.
(2) 4-Phospho-D-erythronate <=> 2-Oxo-3-hydroxy-4-phosphobutanoate. Reaction R04210. No gene is listed for this step.
(3) 2-Oxo-3-hydroxy-4-phosphobutanoate <=> O-Phospho-4-hydroxy-L-threonine. O-Phospho-4-hydroxy-L-threonine + 2-Oxoglutarate <=> 2-Oxo-3-hydroxy-4-phosphobutanoate + L-Glutamate (R05085, EC 2.6.1.52). Catalysed by phosphoserine aminotransferase: NMBB_1871.
(4) O-Phospho-4-hydroxy-L-threonine <=> 2-Amino-3-oxo-4-phosphonooxybutyrate. O-Phospho-4-hydroxy-L-threonine + NAD+ <=> 2-Amino-3-oxo-4-phosphonooxybutyrate + NADH + H+ (R05681, EC 1.1.1.262). Catalysed by 4-hydroxythreonine-4-phosphate dehydrogenase: NMBB_0207.
(5) 2-Amino-3-oxo-4-phosphonooxybutyrate <=> 3-Amino-2-oxopropyl phosphate. 2-Amino-3-oxo-4-phosphonooxybutyrate <=> 3-Amino-2-oxopropyl phosphate + CO2 (R07406, EC 1.1.1.262). Catalysed by 4-hydroxythreonine-4-phosphate dehydrogenase: NMBB_0207.
(6) 3-Amino-2-oxopropyl phosphate <=> Pyridoxine phosphate. 3-Amino-2-oxopropyl phosphate + 1-Deoxy-D-xylulose 5-phosphate <=> Pyridoxine phosphate + Orthophosphate + 2 H2O (R05838, EC 2.6.99.2). Catalysed by pyridoxine 5-phosphate synthase: NMBB_0496.
(7) Pyridoxine phosphate <=> Pyridoxal phosphate. Pyridoxine phosphate + Oxygen <=> Hydrogen peroxide + Pyridoxal phosphate (R00278, EC 1.4.3.5). Catalysed by pyridoxamine 5'-phosphate oxidase: NMBB_1506.

[Pantothenate biosynthesis, valine/L-aspartate => pantothenate (module M00119, partly present)]
(1) L-Valine <=> 3-Methyl-2-oxobutanoic acid. Reaction R01214 (NMBB_0376), as in step 5 of module M00019.
(2) 3-Methyl-2-oxobutanoic acid <=> 2-Dehydropantoate. 5,10-Methylenetetrahydrofolate + 3-Methyl-2-oxobutanoic acid + H2O <=> Tetrahydrofolate + 2-Dehydropantoate (R01226, EC 2.1.2.11). Catalysed by 3-methyl-2-oxobutanoate hydroxymethyltransferase: NMBB_0971.
(3) 2-Dehydropantoate <=> (R)-Pantoate. Reaction R02472. No gene is listed for this step.
(4) New starting compound: L-Aspartate <=> beta-Alanine. L-Aspartate <=> beta-Alanine + CO2 (R00489, EC 4.1.1.11). Catalysed by aspartate 1-decarboxylase: NMBB_1410.
(5) (R)-Pantoate + beta-Alanine <=> Pantothenate. ATP + (R)-Pantoate + beta-Alanine <=> AMP + Diphosphate + Pantothenate (R02473, EC 6.3.2.1). Catalysed by pantoate--beta-alanine ligase: NMBB_0972.

[Adenine ribonucleotide degradation, AMP => Urate (module M00958, partly present)]
(1) AMP <=> IMP. Reaction R00181. No gene is listed for this step.
(2) IMP <=> Inosine. IMP + H2O <=> Inosine + Orthophosphate (R01126, EC 3.1.3.5). Catalysed by 5'/3'-nucleotidase: NMBB_1061.
(3) From the substrate of step 1: AMP <=> Adenosine. AMP + H2O <=> Adenosine + Orthophosphate (R00183, EC 3.1.3.5). Catalysed by 5'/3'-nucleotidase: NMBB_1061.
(4) Adenosine <=> Inosine. Adenosine + H2O <=> Inosine + Ammonia (R01560, EC 3.5.4.4). Catalysed by purine-nucleoside/S-methyl-5'-thioadenosine phosphorylase / adenosine deaminase: NMBB_0795.
(5) Inosine <=> Hypoxanthine. Inosine + Orthophosphate <=> Hypoxanthine + alpha-D-Ribose 1-phosphate (R01863, EC 2.4.2.1). Catalysed by purine-nucleoside/S-methyl-5'-thioadenosine phosphorylase / adenosine deaminase: NMBB_0795.
(6) Hypoxanthine <=> Xanthine. Reaction R01768 or R01769. No gene is listed for this step.
(7) Xanthine <=> Urate. Reaction R02103 or R02107. No gene is listed for this step.

[Polyamine biosynthesis, arginine => agmatine => putrescine => spermidine (module M00133, partly present)]
(1) L-Arginine <=> Agmatine. L-Arginine <=> Agmatine + CO2 (R00566, EC 4.1.1.19). Catalysed by arginine decarboxylase: NMBB_0518.
(2) Agmatine <=> Putrescine. Agmatine + H2O <=> Putrescine + Urea (R01157, EC 3.5.3.11). Catalysed by agmatinase: NMBB_0519.
(3) New starting compound: S-Adenosyl-L-methionine <=> S-Adenosylmethioninamine. Reaction R00178. No gene is listed for this step.
(4) S-Adenosylmethioninamine + Putrescine <=> Spermidine. S-Adenosylmethioninamine + Putrescine <=> 5'-Methylthioadenosine + Spermidine (R01920, EC 2.5.1.16). Catalysed by spermidine synthase: NMBB_0970.

[Assimilatory sulfate reduction, sulfate => H2S (module M00176, partly present)]
(1) Sulfate <=> Adenylyl sulfate. ATP + Sulfate <=> Diphosphate + Adenylyl sulfate (R00529, EC 2.7.7.4). Catalysed by sulfate adenylyltransferase subunit 1: NMBB_1279; sulfate adenylyltransferase subunit 2: NMBB_1280.
(2) Adenylyl sulfate <=> 3'-Phosphoadenylyl sulfate. Reaction R00509. No gene is listed for this step.
(3) 3'-Phosphoadenylyl sulfate <=> Sulfite. Thioredoxin + 3'-Phosphoadenylyl sulfate <=> Thioredoxin disulfide + Sulfite + Adenosine 3',5'-bisphosphate (R02021, EC 1.8.4.8). Catalysed by phosphoadenosine phosphosulfate reductase: NMBB_1281.
(4) Sulfite <=> Hydrogen sulfide. Hydrogen sulfide + 3 NADP+ + 3 H2O <=> Sulfite + 3 NADPH + 3 H+ (R00858, EC 1.8.1.2). Catalysed by sulfite reductase (NADPH) flavoprotein alpha-component: NMBB_1278; sulfite reductase (NADPH) hemoprotein beta-component: NMBB_1277.

[Isoleucine biosynthesis, pyruvate => 2-oxobutanoate (module M00535, partly present)]
(1) Pyruvate <=> (R)-2-Methylmalate. Reaction R07399. No gene is listed for this step.
(2) (R)-2-Methylmalate <=> 2-Methylmaleate. (R)-2-Methylmalate <=> 2-Methylmaleate + H2O (R03896, EC 4.2.1.35). Catalysed by 3-isopropylmalate/(R)-2-methylmalate dehydratase large subunit: NMBB_1366; 3-isopropylmalate/(R)-2-methylmalate dehydratase small subunit: NMBB_1367.
(3) 2-Methylmaleate <=> D-erythro-3-Methylmalate. 2-Methylmaleate + H2O <=> D-erythro-3-Methylmalate (R03898, EC 4.2.1.35). Catalysed by 3-isopropylmalate/(R)-2-methylmalate dehydratase large subunit: NMBB_1366; 3-isopropylmalate/(R)-2-methylmalate dehydratase small subunit: NMBB_1367.
(4) D-erythro-3-Methylmalate <=> 2-Oxobutanoate. 2-Oxobutanoate + CO2 + NADH + H+ <=> D-erythro-3-Methylmalate + NAD+ (R00994, EC 1.1.1.85). Catalysed by 3-isopropylmalate dehydrogenase: NMBB_1373.

[Cysteine biosynthesis, methionine => cysteine (module M00609, partly present)]
(1) L-Methionine <=> S-Adenosyl-L-methionine. Orthophosphate + Diphosphate + S-Adenosyl-L-methionine <=> ATP + L-Methionine + H2O (R00177, EC 2.5.1.6). Catalysed by S-adenosylmethionine synthetase: NMBB_2047.
(2) S-Adenosyl-L-methionine <=> S-Adenosyl-L-homocysteine. Reaction R10404. No gene is listed for this step.
(3) S-Adenosyl-L-homocysteine <=> S-Ribosyl-L-homocysteine. S-Adenosyl-L-homocysteine + H2O <=> S-Ribosyl-L-homocysteine + Adenine (R00194, EC 3.2.2.9). Catalysed by adenosylhomocysteine nucleosidase: NMBB_0867.
(4) S-Ribosyl-L-homocysteine <=> L-Homocysteine. S-Ribosyl-L-homocysteine <=> (S)-4,5-Dihydroxypentane-2,3-dione + L-Homocysteine (R01291, EC 4.4.1.21). Catalysed by S-ribosylhomocysteine lyase: NMBB_2269.
(5) L-Homocysteine <=> L-Cystathionine. Reaction R10305. No gene is listed for this step.
(6) L-Cystathionine <=> L-Cysteine. Reaction R01001. No gene is listed for this step.

[Thiamine salvage pathway, HMP/HET => TMP (module M00899, partly present)]
(1) 5-(2-Hydroxyethyl)-4-methylthiazole <=> 4-Methyl-5-(2-phosphooxyethyl)thiazole. Reaction R04448. No gene is listed for this step.
(2) New starting compound: 4-Amino-5-hydroxymethyl-2-methylpyrimidine <=> 4-Amino-2-methyl-5-(phosphooxymethyl)pyrimidine. ATP + 4-Amino-5-hydroxymethyl-2-methylpyrimidine <=> ADP + 4-Amino-2-methyl-5-(phosphooxymethyl)pyrimidine (R03471, EC 2.7.1.49). Catalysed by hydroxymethylpyrimidine/phosphomethylpyrimidine kinase: NMBB_1851.
(3) 4-Amino-2-methyl-5-(phosphooxymethyl)pyrimidine <=> 4-Amino-5-hydroxymethyl-2-methylpyrimidine diphosphate. Reaction R04509 (NMBB_1851), as in step 7 of module M00895.
(4) 4-Amino-5-hydroxymethyl-2-methylpyrimidine diphosphate + 4-Methyl-5-(2-phosphooxyethyl)thiazole <=> Thiamin monophosphate. 4-Amino-5-hydroxymethyl-2-methylpyrimidine diphosphate + 4-Methyl-5-(2-phosphooxyethyl)thiazole <=> Diphosphate + Thiamin monophosphate (R03223, EC 2.5.1.3). Catalysed by thiamine-phosphate pyrophosphorylase: NMBB_2378.

[Serine biosynthesis, glycerate-3P => serine (module M00020, partly present)]
(1) 3-Phospho-D-glycerate <=> 3-Phosphonooxypyruvate. Reaction R01513. No gene is listed for this step.
(2) 3-Phosphonooxypyruvate <=> O-Phospho-L-serine. O-Phospho-L-serine + 2-Oxoglutarate <=> 3-Phosphonooxypyruvate + L-Glutamate (R04173, EC 2.6.1.52). Catalysed by phosphoserine aminotransferase: NMBB_1871.
(3) O-Phospho-L-serine <=> L-Serine. O-Phospho-L-serine + H2O <=> L-Serine + Orthophosphate (R00582, EC 3.1.3.3). Catalysed by phosphoserine phosphatase: NMBB_1643.

[C10-C20 isoprenoid biosynthesis, bacteria (module M00364, partly present)]
(1) Dimethylallyl diphosphate + Isopentenyl diphosphate <=> Geranyl diphosphate. Dimethylallyl diphosphate + Isopentenyl diphosphate <=> Diphosphate + Geranyl diphosphate (R01658, EC 2.5.1.1). Catalysed by farnesyl diphosphate synthase: NMBB_0283.
(2) Geranyl diphosphate + Isopentenyl diphosphate <=> trans,trans-Farnesyl diphosphate. Geranyl diphosphate + Isopentenyl diphosphate <=> Diphosphate + trans,trans-Farnesyl diphosphate (R02003, EC 2.5.1.10). Catalysed by farnesyl diphosphate synthase: NMBB_0283.
(3) trans,trans-Farnesyl diphosphate + Isopentenyl diphosphate <=> Geranylgeranyl diphosphate. Reaction R02061. No gene is listed for this step.

[Galactose degradation, Leloir pathway, galactose => alpha-D-glucose-1P (module M00632, partly present)]
(1) D-Galactose <=> alpha-D-Galactose (R10619, EC 5.1.3.3). Catalysed by aldose 1-epimerase: galM (NMBB_0428).
(2) alpha-D-Galactose <=> alpha-D-Galactose 1-phosphate. Reaction R01092. No gene is listed for this step.
(3) alpha-D-Galactose 1-phosphate + UDP-glucose <=> UDP-alpha-D-galactose + D-Glucose 1-phosphate. Reaction R00955. No gene is listed for this step.
(4) UDP-alpha-D-galactose <=> UDP-glucose. UDP-glucose <=> UDP-alpha-D-galactose (R00291, EC 5.1.3.2). Catalysed by UDP-glucose 4-epimerase: NMBB_0070, galE (NMBB_0082).

[Guanine ribonucleotide degradation, GMP => Urate (module M00959, partly present)]
(1) GMP <=> Guanosine. GMP + H2O <=> Guanosine + Orthophosphate (R01227, EC 3.1.3.5). Catalysed by 5'/3'-nucleotidase: NMBB_1061.
(2) Guanosine <=> Guanine. Guanosine + Orthophosphate <=> Guanine + alpha-D-Ribose 1-phosphate (R02147, EC 2.4.2.1). Catalysed by purine-nucleoside/S-methyl-5'-thioadenosine phosphorylase / adenosine deaminase: NMBB_0795.
(3) Guanine <=> Xanthine. Reaction R01676. No gene is listed for this step.
(4) Xanthine <=> Urate. Reaction R02103 or R02107. No gene is listed for this step.

[GDP-DDmanHep biosynthesis, sedoheptulose-7P => GDP-DDmanHep (module M01028, partly present)]
(1) Sedoheptulose 7-phosphate <=> D-glycero-alpha-D-manno-Heptose 7-phosphate (R09769, EC 5.3.1.28). Catalysed by D-sedoheptulose 7-phosphate isomerase: gmhA.
(2) D-glycero-alpha-D-manno-Heptose 7-phosphate <=> D-glycero-alpha-D-manno-Heptose 1,7-bisphosphate. Reaction R09770. No gene is listed for this step.
(3) D-glycero-alpha-D-manno-Heptose 1,7-bisphosphate <=> D-glycero-alpha-D-manno-Heptose 1-phosphate. D-glycero-alpha-D-manno-Heptose 1,7-bisphosphate + H2O <=> D-glycero-alpha-D-manno-Heptose 1-phosphate + Orthophosphate (R09771, EC 3.1.3.83). Catalysed by D-glycero-D-manno-heptose 1,7-bisphosphate phosphatase: NMBB_2329.
(4) D-glycero-alpha-D-manno-Heptose 1-phosphate <=> GDP-D-glycero-alpha-D-manno-heptose. Reaction R09772. No gene is listed for this step.

[Further reactions]
* 3-Oxopropanoate <=> 3-Hydroxypropanoate. 3-Hydroxypropanoate + NADP+ <=> 3-Oxopropanoate + NADPH + H+ (R09289, EC 1.1.1.-). Catalysed by 3-hydroxy acid dehydrogenase / malonic semialdehyde reductase: NMBB_1037.
* 2-Hydroxymuconate <=> gamma-Oxalocrotonate (R03966, EC 5.3.2.6). Catalysed by 4-oxalocrotonate tautomerase: NMBB_1070.
* 2-Hydroxy-5-methyl-cis,cis-muconate <=> 2-Oxo-5-methyl-cis-muconate (R05389, EC 5.3.2.6). Catalysed by 4-oxalocrotonate tautomerase: NMBB_1070.
* 2-Oxoglutarate <=> L-Glutamate. L-Glutamate + NADP+ + H2O <=> 2-Oxoglutarate + Ammonia + NADPH + H+ (R00248, EC 1.4.1.4). Catalysed by glutamate dehydrogenase (NADP+): NMBB_1961.
* 5'-Methylthioadenosine <=> 5-Methylthio-D-ribose. 5'-Methylthioadenosine + H2O <=> Adenine + 5-Methylthio-D-ribose (R01401, EC 3.2.2.9). Catalysed by adenosylhomocysteine nucleosidase: NMBB_0867.
* 5'-Methylthioadenosine <=> S-Methyl-5-thio-D-ribose 1-phosphate. 5'-Methylthioadenosine + Orthophosphate <=> Adenine + S-Methyl-5-thio-D-ribose 1-phosphate (R01402, EC 2.4.2.28). Catalysed by purine-nucleoside/S-methyl-5'-thioadenosine phosphorylase / adenosine deaminase: NMBB_0795.
* 4-Methylthio-2-oxobutanoic acid <=> L-Methionine. 4-Methylthio-2-oxobutanoic acid + L-Glutamate <=> L-Methionine + 2-Oxoglutarate (R07396, EC 2.6.1.57). Catalysed by aromatic-amino-acid transaminase: NMBB_1930.
* Geranylgeranyl diphosphate <=> Prephytoene diphosphate. 2 Geranylgeranyl diphosphate <=> Diphosphate + Prephytoene diphosphate (R02065, EC 2.5.1.32). Catalysed by 15-cis-phytoene synthase: NMBB_1255A.
* Prephytoene diphosphate <=> 15-cis-Phytoene. Prephytoene diphosphate <=> Diphosphate + 15-cis-Phytoene (R04218, EC 2.5.1.32). Catalysed by 15-cis-phytoene synthase: NMBB_1255A.
* trans-Anhydromevalonate 5-phosphate <=> Isopentenyl phosphate. trans-Anhydromevalonate 5-phosphate <=> Isopentenyl phosphate + CO2 (R12895, EC 4.1.1.126). Catalysed by flavin prenyltransferase: ubiX.
* 5-Oxopentanoate <=> Glutarate. 5-Oxopentanoate + NAD+ + H2O <=> Glutarate + NADH + H+ (R02401, EC 1.2.1.20). Catalysed by succinate-semialdehyde dehydrogenase / glutarate-semialdehyde dehydrogenase: NMBB_1056.
* Hydroxypyruvate <=> D-Glycerate. D-Glycerate + NAD+ <=> Hydroxypyruvate + NADH + H+ (R01388, EC 1.1.1.29). Catalysed by glycerate dehydrogenase: NMBB_0032.
* D-Glycerate <=> 2-Phospho-D-glycerate. D-Glycerate + ATP <=> 2-Phospho-D-glycerate + ADP (R08572, EC 2.7.1.165). Catalysed by glycerate 2-kinase: NMBB_1390.
* 2-Phosphoglycolate <=> Glycolate. 2-Phosphoglycolate + H2O <=> Glycolate + Orthophosphate (R01334, EC 3.1.3.18). Catalysed by phosphoglycolate phosphatase: NMBB_1067, NMBB_2092.
* Demethylmenaquinol <=> Menaquinol. Demethylmenaquinol + S-Adenosyl-L-methionine <=> Menaquinol + S-Adenosyl-L-homocysteine (R09736, EC 2.1.1.163). Catalysed by demethylmenaquinone methyltransferase / 2-methoxy-6-polyprenyl-1,4-benzoquinol methylase: NMBB_0841.
* Coproporphyrin III <=> Fe-coproporphyrin III. Fe-coproporphyrin III + 2 H+ <=> Coproporphyrin III + Fe2+ (R11329, EC 4.99.1.9). Catalysed by protoporphyrin/coproporphyrin ferrochelatase: NMBB_0812.
* L-Leucine <=> 4-Methyl-2-oxopentanoate. L-Leucine + 2-Oxoglutarate <=> 4-Methyl-2-oxopentanoate + L-Glutamate (R01090, EC 2.6.1.42). Catalysed by branched-chain amino acid aminotransferase: NMBB_0376.
* D-Mannose 6-phosphate <=> D-Mannose 1-phosphate (R01818, EC 5.4.2.8). Catalysed by phosphomannomutase / phosphoglucomutase: NMBB_0894.
* Oxaloacetate <=> L-Aspartate. L-Aspartate + 2-Oxoglutarate <=> Oxaloacetate + L-Glutamate (R00355, EC 2.6.1.1). Catalysed by aspartate aminotransferase: NMBB_0585.
* Pyruvate <=> L-Alanine. L-Alanine + 2-Oxoglutarate <=> Pyruvate + L-Glutamate (R00258, EC 2.6.1.2). Catalysed by alanine-synthesizing transaminase: NMBB_1071.
* Anthraniloyl-CoA <=> 2-Methylquinolin-4-ol. Anthraniloyl-CoA + 2 Malonyl-CoA <=> 2-Methylquinolin-4-ol + 3 CO2 + 3 CoA (R12049, EC 2.3.1.-). Catalysed by acyl carrier protein: NMBB_0241.
* Indoleglycerol phosphate <=> Indole. Indoleglycerol phosphate <=> Indole + D-Glyceraldehyde 3-phosphate (R02340, EC 4.2.1.20). Catalysed by tryptophan synthase alpha chain: NMBB_0758; tryptophan synthase beta chain: NMBB_0785.
* Nitrite <=> Nitric oxide. Nitric oxide + H2O + Ferricytochrome c <=> Nitrite + Ferrocytochrome c + H+ (R00783, EC 1.7.2.1). Catalysed by nitrite reductase (NO-forming): NMBB_1863.
* Nitrite <=> Nitric oxide. Nitric oxide + H2O + Oxidized azurin <=> Nitrite + Reduced azurin + H+ (R00785, EC 1.7.2.1). Catalysed by nitrite reductase (NO-forming): NMBB_1863.
* Nitric oxide <=> Nitrous oxide. 2 Nitric oxide + 2 Ferrocytochrome c + 2 H+ <=> Nitrous oxide + 2 Ferricytochrome c + H2O (R00294, EC 1.7.2.5). Catalysed by nitric oxide reductase subunit B: NMBB_1862.
* 5,10-Methylenetetrahydrofolate <=> 5-Methyltetrahydrofolate. 5-Methyltetrahydrofolate + NAD+ <=> 5,10-Methylenetetrahydrofolate + NADH + H+ (R07168, EC 1.5.1.54). Catalysed by methylenetetrahydrofolate reductase (NADH): NMBB_1687.
* Thiamin monophosphate <=> Thiamine. Thiamin monophosphate + H2O <=> Thiamine + Orthophosphate (R02135, EC 3.1.3.100). Catalysed by ribosome biogenesis GTPase / thiamine phosphate phosphatase: NMBB_0286.
